Vitamin B6 metabolism in Bacteroides caccae
Subsystem of Bacteroides_caccae (ChildrenGutMicrobialGEMs), a genome-scale metabolic model of Bacteroides caccae. It holds 12 reactions.

1. ATP:pyridoxal 5'-phosphotransferase (rxn00124), EC 2.7.1.35
   ATP + Pyridoxal <=> ADP + Pyridoxal phosphate  (cytosol)

2. ATP:pyridoxal 5'-phosphotransferase (rxn01807), EC 2.7.1.35
   ATP + PM <=> ADP + Pyridoxamine phosphate  (cytosol)

3. Pyridoxamine-5'-phosphate:oxygen oxidoreductase (deaminating) (rxn00208), EC 1.4.3.5
   H2O + O2 + Pyridoxamine phosphate => Pyridoxal phosphate + NH3 + H2O2  (cytosol)

4. ATP:pyridoxal 5'-phosphotransferase (rxn01396), EC 2.7.1.-
   ATP + Pyridoxol <=> ADP + Pyridoxine phosphate  (cytosol)

5. Pyridoxine 5-phosphate:oxygen oxidoreductase (deaminating) (rxn00209), EC 1.4.3.5
   O2 + Pyridoxine phosphate => Pyridoxal phosphate + H2O2  (cytosol)

6. O-Phospho-4-hydroxy-L-threonine phospho-lyase (adding water) (rxn03446), EC 4.2.3.1
   H2O + 4-(Phosphonooxy)-threonine => H+ + Phosphate + 4-Hydroxy-L-threonine  (cytosol)

7. D-erythrose 4-phosphate:NAD+ oxidoreductase (rxn01331), EC 1.2.1.72
   H2O + NAD + D-Erythrose4-phosphate => 2 H+ + NADH + 4-Phosphoerythronate  (cytosol)

8. 4-phospho-D-erythronate:NAD+ 2-oxidoreductase (rxn02939), EC 1.1.1.290
   NAD + 4-Phosphoerythronate <=> H+ + NADH + 2-Oxo-3-hydroxy-4-phosphobutanoate  (cytosol)

9. O-Phospho-4-hydroxy-L-threonine:2-oxoglutarate aminotransferase (rxn03445), EC 2.6.1.52
   2-Oxoglutarate + 4-(Phosphonooxy)-threonine <=> L-Glutamate + 2-Oxo-3-hydroxy-4-phosphobutanoate  (cytosol)

10. NAD-dependent threonine 4-phosphate dehydrogenase (rxn03951), EC 1.1.1.262
   NAD + 4-(Phosphonooxy)-threonine <=> H+ + NADH + 2-Amino-3-oxo-4-phosphonooxybutyrate  (cytosol)

11. rxn05116
   H+ + 2-Amino-3-oxo-4-phosphonooxybutyrate => CO2 + 3-Amino-2-oxopropyl phosphate  (cytosol)
   Genes: unknown gene

12. pyridoxine 5'-phosphate synthase (rxn04070), EC 2.6.99.2
   1-deoxy-D-xylulose5-phosphate + 3-Amino-2-oxopropyl phosphate => 2 H+ + 2 H2O + Phosphate + Pyridoxine phosphate  (cytosol)